One subsystem of 28188.26 (emmamglass/Bacterial_Pathogens_GENRE_Database), a genome-scale metabolic model of Capnocytophaga canimorsus: 39 reactions.
The model file names no subsystems; reactions are grouped by the subsystem or pathway that their identifiers have in BiGG, VMH, KEGG or MetaCyc, so a group may be only a fragment of its pathway.

1. magnesium (Mg+2) transport in/out via proton antiport (periplasm)
   2 H+ [extracellular] + Mg [extracellular] <=> 2 H+ [cytosol] + Mg [cytosol]

2. manganese transport in via proton symport, EC 2.A.55.-.-
   Mn2+ [extracellular] + H+ [extracellular] <=> Mn2+ [cytosol] + H+ [cytosol]

3. Urocanate transport via proton symport
   Urocanate [extracellular] + H+ [extracellular] <=> H+ [cytosol] + Urocanate [cytosol]

4. fatty acid peroxisomal transport
   hexacosanoate [extracellular] <=> hexacosanoate [cytosol]

5. Light_rxn_2
   3 Phosphate [extracellular] + 3 ADP [cytosol] + 14 H+ [extracellular] <=> 3 H2O [cytosol] + 3 ATP [cytosol] + 11 H+ [cytosol]

6. ADP:ATP exchange
   Phosphate [extracellular] <=> ATP [cytosol] + ADP [cytosol] + Phosphate [cytosol]

7. Nitrite Reductase, EC 1.7.2.2
   Nitrite [extracellular] + 3 mql7 [extracellular] + H+ [extracellular] <=> 3 Menaquinone 7 [cytosol] + 2 H2O [cytosol] + NH3 [cytosol]

8. Co(III) Reductase: S. oneidensis
   2 Co3+ [extracellular] + mql7 [extracellular] <=> 2 H+ [cytosol] + 2 Co2+ [cytosol] + Menaquinone 7 [cytosol]

9. cobalt (Co+2) transport out via proton antiport (periplasm)
   H+ [extracellular] + Co2+ [extracellular] <=> H+ [cytosol] + Co2+ [cytosol]

10. glycerophoglycerol transport via diffusion (extracellular to periplasm)
   Glycerophosphoglycerol [extracellular] <=> Glycerophosphoglycerol [cytosol]

11. Chloride/Proton Antiport
   2 Cl- [extracellular] + H+ [extracellular] <=> H+ [cytosol] + 2 Cl- [cytosol]

12. Nadh Transport, Glyoxysome
   H+ [extracellular] <=> NADH [cytosol] + H+ [cytosol]

13. -
   CoproporphyrinogenIII [extracellular] <=> CoproporphyrinogenIII [cytosol]

14. Nitrite Transport In Via Proton Symport, Reversible
   Nitrite [extracellular] + H+ [extracellular] <=> H+ [cytosol] + Nitrite [cytosol]

15. ATP-dependent permease AUS1
   Episterol [extracellular] <=> Episterol [cytosol]

16. Transport of dethiobiotin, mitochondrial
   Dethiobiotin [extracellular] <=> Dethiobiotin [cytosol]

17. Mitochondrial thiamine pyrophosphate carrier 1
   TPP [extracellular] <=> TPP [cytosol]

18. calcium / sodium antiporter (1:1)
   Ca2+ [extracellular] + Na+ [extracellular] <=> Ca2+ [cytosol] + Na+ [cytosol]

19. electrogenic potassium:proton antiport
   2 H+ [extracellular] + K+ [extracellular] <=> 2 H+ [cytosol] + K+ [cytosol]

20. Transport of 4-methyl-2-oxopentanoate, mitochondrial
   4MOP [extracellular] <=> 4MOP [cytosol]

21. Cotransport of L-serine and H+
   2 L-Serine [extracellular] + 2 H+ [extracellular] <=> 2 L-Serine [cytosol] + 2 H+ [cytosol]

22. Cotransport of L-glycine and H+
   2 Glycine [extracellular] + 2 H+ [extracellular] <=> 2 Glycine [cytosol] + 2 H+ [cytosol]

23. Cotransport of L-alanine and H+
   2 L-Alanine [extracellular] + 2 H+ [extracellular] <=> 2 L-Alanine [cytosol] + 2 H+ [cytosol]

24. Trans-Rxnbwi-115362.Ce.Maizeexp.Val_Val
   L-Valine [extracellular] <=> L-Valine [cytosol]

25. Cotransport of L-phenylalanine and H+
   2 L-Phenylalanine [extracellular] + 2 H+ [extracellular] <=> 2 L-Phenylalanine [cytosol] + 2 H+ [cytosol]

26. Cotransport of L-leucine and H+
   2 H+ [extracellular] + 2 L-Leucine [extracellular] <=> 2 H+ [cytosol] + 2 L-Leucine [cytosol]

27. L-isoleucine transport via diffusion (extracellular to periplasm)
   L-Isoleucine [extracellular] <=> L-Isoleucine [cytosol]

28. Aspartate-glutamate transporter
   L-Glutamate [extracellular] + L-Aspartate [extracellular] <=> L-Glutamate [cytosol] + L-Aspartate [cytosol]

29. L-Lysine Transport Out Via Proton Antiport Reversible
   L-Lysine [extracellular] + H+ [extracellular] <=> L-Lysine [cytosol] + H+ [cytosol]

30. Trans-Rxnbwi-115637.Ce.Maizeexp.Trp_Trp, EC 2.A.3.1.-
   L-Tryptophan [extracellular] + H+ [extracellular] <=> L-Tryptophan [cytosol] + H+ [cytosol]

31. Trans-Rxnbwi-115362.Ce.Maizeexp.Asn_Asn
   L-Asparagine [extracellular] <=> L-Asparagine [cytosol]

32. Trans-Rxnbwi-115637.Ce.Maizeexp.Thr_Thr
   H+ [extracellular] + L-Threonine [extracellular] <=> H+ [cytosol] + L-Threonine [cytosol]

33. Cotransport of L-histidine and H+
   2 H+ [extracellular] + 2 L-Histidine [extracellular] <=> 2 H+ [cytosol] + 2 L-Histidine [cytosol]

34. L-proline transport via diffusion (extracellular to periplasm)
   L-Proline [extracellular] <=> L-Proline [cytosol]

35. L-tyrosine transport via diffusion (extracellular to periplasm)
   L-Tyrosine [extracellular] <=> L-Tyrosine [cytosol]

36. sodium independent glutamine/arginine exchange
   L-Arginine [extracellular] + L-Glutamine [extracellular] <=> L-Arginine [cytosol] + L-Glutamine [cytosol]

37. D-Glucose Transport Via Pep:Pyr Pts
   D-Glucose [extracellular] + Phosphoenolpyruvate [cytosol] => Pyruvate [cytosol] + D-glucose-6-phosphate [cytosol]

38. Cotransport of L-cysteine and H+
   2 H+ [extracellular] + 2 L-Cysteine [extracellular] <=> 2 H+ [cytosol] + 2 L-Cysteine [cytosol]

39. Cotransport of L-methionine and H+
   2 L-Methionine [extracellular] + 2 H+ [extracellular] <=> 2 L-Methionine [cytosol] + 2 H+ [cytosol]

Subsystem: Transport